A KEGG organism pathway
Organism: Sediminicoccus rosea (Prokaryotes > Bacteria > Alphaproteobacteria > Sediminicoccus) (part 1 of 3)
The steps and any description are KEGG's general ones. This genome's genes are matched to them by orthology.

[Reaction sequence 1]
1. Pyruvate <=> (S)-2-Acetolactate. (S)-2-Acetolactate + CO2 <=> 2 Pyruvate (R00226, EC 2.2.1.6). Catalysed by acetolactate synthase I/II/III large subunit: LHU95_06570, LHU95_07205, LHU95_07300, LHU95_09955, LHU95_15625, LHU95_21665; acetolactate synthase I/III small subunit: ilvN (LHU95_15620).
2. (S)-2-Acetolactate <=> 3-Hydroxy-3-methyl-2-oxobutanoic acid (R05071, EC 1.1.1.86). Catalysed by ketol-acid reductoisomerase: ilvC (LHU95_15615).
3. 3-Hydroxy-3-methyl-2-oxobutanoic acid <=> (R)-2,3-Dihydroxy-3-methylbutanoate. (R)-2,3-Dihydroxy-3-methylbutanoate + NADP+ <=> 3-Hydroxy-3-methyl-2-oxobutanoic acid + NADPH + H+ (R04440, EC 1.1.1.86). Catalysed by ketol-acid reductoisomerase: ilvC.
  Alternative to steps 2-3: (S)-2-Acetolactate => (R)-2,3-Dihydroxy-3-methylbutanoate. (R)-2,3-Dihydroxy-3-methylbutanoate + NADP+ <=> (S)-2-Acetolactate + NADPH + H+ (R04439, EC 1.1.1.86). Catalysed by ketol-acid reductoisomerase: ilvC.
4. (R)-2,3-Dihydroxy-3-methylbutanoate <=> 3-Methyl-2-oxobutanoic acid. (R)-2,3-Dihydroxy-3-methylbutanoate <=> 3-Methyl-2-oxobutanoic acid + H2O (R04441, EC 4.2.1.9). Catalysed by dihydroxy-acid dehydratase: ilvD (LHU95_11155).
5. 3-Methyl-2-oxobutanoic acid <=> L-Valine. L-Valine + 2-Oxoglutarate <=> 3-Methyl-2-oxobutanoic acid + L-Glutamate (R01214, EC 2.6.1.42). Catalysed by branched-chain amino acid aminotransferase: LHU95_18185, LHU95_23305.
6. New starting compound: 2-Oxobutanoate <=> (S)-2-Aceto-2-hydroxybutanoate. Pyruvate + 2-Oxobutanoate <=> (S)-2-Aceto-2-hydroxybutanoate + CO2 (R08648, EC 2.2.1.6). Catalysed by acetolactate synthase I/II/III large subunit: LHU95_06570, LHU95_07205, LHU95_07300, LHU95_09955, LHU95_15625, LHU95_21665; acetolactate synthase I/III small subunit: ilvN.
7. (S)-2-Aceto-2-hydroxybutanoate <=> (R)-3-Hydroxy-3-methyl-2-oxopentanoate (R05069, EC 1.1.1.86). Catalysed by ketol-acid reductoisomerase: ilvC.
8. (R)-3-Hydroxy-3-methyl-2-oxopentanoate <=> (R)-2,3-Dihydroxy-3-methylpentanoate. (R)-2,3-Dihydroxy-3-methylpentanoate + NADP+ <=> (R)-3-Hydroxy-3-methyl-2-oxopentanoate + NADPH + H+ (R05068, EC 1.1.1.86). Catalysed by ketol-acid reductoisomerase: ilvC.
9. (R)-2,3-Dihydroxy-3-methylpentanoate <=> (S)-3-Methyl-2-oxopentanoic acid. (R)-2,3-Dihydroxy-3-methylpentanoate <=> (S)-3-Methyl-2-oxopentanoic acid + H2O (R05070, EC 4.2.1.9). Catalysed by dihydroxy-acid dehydratase: ilvD.
10. (S)-3-Methyl-2-oxopentanoic acid <=> L-Isoleucine. L-Isoleucine + 2-Oxoglutarate <=> (S)-3-Methyl-2-oxopentanoic acid + L-Glutamate (R02199, EC 2.6.1.42). Catalysed by branched-chain amino acid aminotransferase: LHU95_18185, LHU95_23305.

[Reaction sequence 2]
1. 5-Phospho-alpha-D-ribose 1-diphosphate <=> 1-(5-Phospho-D-ribosyl)-ATP. 1-(5-Phospho-D-ribosyl)-ATP + Diphosphate <=> ATP + 5-Phospho-alpha-D-ribose 1-diphosphate (R01071, EC 2.4.2.17). Catalysed by ATP phosphoribosyltransferase: hisG (LHU95_13170); ATP phosphoribosyltransferase regulatory subunit: LHU95_18255.
2. 1-(5-Phospho-D-ribosyl)-ATP <=> Phosphoribosyl-AMP. 1-(5-Phospho-D-ribosyl)-ATP + H2O <=> Phosphoribosyl-AMP + Diphosphate (R04035, EC 3.6.1.31). Catalysed by phosphoribosyl-ATP pyrophosphohydrolase: LHU95_00270.
3. Phosphoribosyl-AMP <=> 5-(5-Phospho-D-ribosylaminoformimino)-1-(5-phosphoribosyl)-imidazole-4-carboxamide. Phosphoribosyl-AMP + H2O <=> 5-(5-Phospho-D-ribosylaminoformimino)-1-(5-phosphoribosyl)-imidazole-4-carboxamide (R04037, EC 3.5.4.19). Catalysed by phosphoribosyl-AMP cyclohydrolase: hisI (LHU95_13780).
4. 5-(5-Phospho-D-ribosylaminoformimino)-1-(5-phosphoribosyl)-imidazole-4-carboxamide <=> N-(5'-Phospho-D-1'-ribulosylformimino)-5-amino-1-(5''-phospho-D-ribosyl)-4-imidazolecarboxamide (R04640, EC 5.3.1.16). Catalysed by phosphoribosylformimino-5-aminoimidazole carboxamide ribotide isomerase: hisA (LHU95_00255).
5. N-(5'-Phospho-D-1'-ribulosylformimino)-5-amino-1-(5''-phospho-D-ribosyl)-4-imidazolecarboxamide <=> D-erythro-1-(Imidazol-4-yl)glycerol 3-phosphate. N-(5'-Phospho-D-1'-ribulosylformimino)-5-amino-1-(5''-phospho-D-ribosyl)-4-imidazolecarboxamide + L-Glutamine <=> D-erythro-1-(Imidazol-4-yl)glycerol 3-phosphate + 1-(5'-Phosphoribosyl)-5-amino-4-imidazolecarboxamide + L-Glutamate (R04558, EC 4.3.2.10). Catalysed by imidazole glycerol-phosphate synthase subunit HisF: hisF (LHU95_00265); imidazole glycerol-phosphate synthase subunit HisH: hisH (LHU95_00245).
6. D-erythro-1-(Imidazol-4-yl)glycerol 3-phosphate <=> 3-(Imidazol-4-yl)-2-oxopropyl phosphate. D-erythro-1-(Imidazol-4-yl)glycerol 3-phosphate <=> 3-(Imidazol-4-yl)-2-oxopropyl phosphate + H2O (R03457, EC 4.2.1.19). Catalysed by imidazoleglycerol-phosphate dehydratase: hisB (LHU95_00235).
7. 3-(Imidazol-4-yl)-2-oxopropyl phosphate <=> L-Histidinol phosphate. L-Histidinol phosphate + 2-Oxoglutarate <=> 3-(Imidazol-4-yl)-2-oxopropyl phosphate + L-Glutamate (R03243, EC 2.6.1.9). Catalysed by histidinol-phosphate aminotransferase: hisC (LHU95_22735).
8. L-Histidinol phosphate <=> L-Histidinol. L-Histidinol phosphate + H2O <=> L-Histidinol + Orthophosphate (R03013, EC 3.1.3.15). Catalysed by histidinol-phosphatase: LHU95_03050.
9. L-Histidinol <=> L-Histidinal. L-Histidinol + NAD+ <=> L-Histidinal + NADH + H+ (R03012, EC 1.1.1.23). Catalysed by histidinol dehydrogenase: hisD (LHU95_13175).
10. L-Histidinal <=> L-Histidine. L-Histidinal + H2O + NAD+ <=> L-Histidine + NADH + H+ (R01163, EC 1.1.1.23). Catalysed by histidinol dehydrogenase: hisD.

[Reaction sequence 3]
1. Chorismate <=> Anthranilate. Chorismate + Ammonia <=> Anthranilate + Pyruvate + H2O (R00985, EC 4.1.3.27). Catalysed by anthranilate synthase component I: trpE (LHU95_13550); anthranilate synthase component II: LHU95_13560. Alternatively: Chorismate + L-Glutamine <=> Anthranilate + Pyruvate + L-Glutamate (R00986, EC 4.1.3.27). Catalysed by anthranilate synthase component I: trpE; anthranilate synthase component II: LHU95_13560.
2. Anthranilate <=> N-(5-Phospho-D-ribosyl)anthranilate. N-(5-Phospho-D-ribosyl)anthranilate + Diphosphate <=> Anthranilate + 5-Phospho-alpha-D-ribose 1-diphosphate (R01073, EC 2.4.2.18). Catalysed by anthranilate phosphoribosyltransferase: trpD (LHU95_10290).
3. N-(5-Phospho-D-ribosyl)anthranilate <=> 1-(2-Carboxyphenylamino)-1-deoxy-D-ribulose 5-phosphate (R03509, EC 5.3.1.24). Catalysed by phosphoribosylanthranilate isomerase: LHU95_08560.
4. 1-(2-Carboxyphenylamino)-1-deoxy-D-ribulose 5-phosphate <=> Indoleglycerol phosphate. 1-(2-Carboxyphenylamino)-1-deoxy-D-ribulose 5-phosphate <=> Indoleglycerol phosphate + CO2 + H2O (R03508, EC 4.1.1.48). Catalysed by indole-3-glycerol phosphate synthase: trpC (LHU95_10295).
5. Indoleglycerol phosphate <=> L-Tryptophan. L-Serine + Indoleglycerol phosphate <=> L-Tryptophan + D-Glyceraldehyde 3-phosphate + H2O (R02722, EC 4.2.1.20). Catalysed by tryptophan synthase alpha chain: trpA (LHU95_08550); tryptophan synthase beta chain: trpB (LHU95_08555).

[Reaction sequence 4]
1. Acetyl-CoA + Oxaloacetate <=> Citrate. Citrate + CoA <=> Acetyl-CoA + H2O + Oxaloacetate (R00351, EC 2.3.3.1, 2.3.3.5). Catalysed by citrate synthase: gltA (LHU95_11925); 2-methylcitrate synthase: LHU95_06415.
2. Citrate <=> cis-Aconitate. Citrate <=> cis-Aconitate + H2O (R01325, EC 4.2.1.3). Catalysed by aconitate hydratase A / 2-methylisocitrate dehydratase: acnA (LHU95_20910).
3. cis-Aconitate <=> Isocitrate. Isocitrate <=> cis-Aconitate + H2O (R01900, EC 4.2.1.3). Catalysed by aconitate hydratase A / 2-methylisocitrate dehydratase: acnA.
4. Isocitrate <=> Glyoxylate. Isocitrate <=> Succinate + Glyoxylate (R00479, EC 4.1.3.1). Catalysed by isocitrate/methylisocitrate lyase: aceA (LHU95_19670).
5. Acetyl-CoA + Glyoxylate <=> (S)-Malate. (S)-Malate + CoA <=> Acetyl-CoA + H2O + Glyoxylate (R00472, EC 2.3.3.9). Catalysed by malate synthase: LHU95_09105.
6. (S)-Malate <=> Oxaloacetate. (S)-Malate + NAD+ <=> Oxaloacetate + NADH + H+ (R00342, EC 1.1.1.37). Catalysed by malate dehydrogenase: mdh (LHU95_20505).

[Reaction sequence 5]
1. L-Aspartate <=> 4-Phospho-L-aspartate. ATP + L-Aspartate <=> ADP + 4-Phospho-L-aspartate (R00480, EC 2.7.2.4). Catalysed by aspartate kinase: LHU95_08945.
2. 4-Phospho-L-aspartate <=> L-Aspartate 4-semialdehyde. L-Aspartate 4-semialdehyde + Orthophosphate + NADP+ <=> 4-Phospho-L-aspartate + NADPH + H+ (R02291, EC 1.2.1.11). Catalysed by aspartate-semialdehyde dehydrogenase: LHU95_20560, LHU95_22315.
3. L-Aspartate 4-semialdehyde <=> L-Homoserine. L-Homoserine + NAD+ <=> L-Aspartate 4-semialdehyde + NADH + H+ (R01773, EC 1.1.1.3). Catalysed by homoserine dehydrogenase: LHU95_07820. Alternatively: L-Homoserine + NADP+ <=> L-Aspartate 4-semialdehyde + NADPH + H+ (R01775, EC 1.1.1.3). Catalysed by homoserine dehydrogenase: LHU95_07820.
4. L-Homoserine <=> O-Phospho-L-homoserine. ATP + L-Homoserine <=> ADP + O-Phospho-L-homoserine (R01771, EC 2.7.1.39). Catalysed by homoserine kinase type II: LHU95_03755.
5. O-Phospho-L-homoserine <=> L-Threonine. O-Phospho-L-homoserine + H2O <=> L-Threonine + Orthophosphate (R01466, EC 4.2.3.1). Catalysed by threonine synthase: thrC (LHU95_05005), LHU95_22195.

[Reaction sequence 6 (genes listed for only part of it)]
1. Geranylgeranyl diphosphate <=> Prephytoene diphosphate. 2 Geranylgeranyl diphosphate <=> Diphosphate + Prephytoene diphosphate (R02065, EC 2.5.1.32). Catalysed by 15-cis-phytoene synthase: LHU95_07330, LHU95_13900.
2. Prephytoene diphosphate <=> 15-cis-Phytoene. Prephytoene diphosphate <=> Diphosphate + 15-cis-Phytoene (R04218, EC 2.5.1.32). Catalysed by 15-cis-phytoene synthase: LHU95_07330, LHU95_13900.
3. 15-cis-Phytoene <=> 15,9'-dicis-Phytofluene. Reaction R09653. No gene is listed for this step.
4. 15,9'-dicis-Phytofluene <=> 9,15,9'-tricis-zeta-Carotene. Reaction R09654. No gene is listed for this step.
5. 9,15,9'-tricis-zeta-Carotene <=> 9,9'-dicis-zeta-Carotene. Reaction R09655. No gene is listed for this step.
6. 9,9'-dicis-zeta-Carotene <=> 7,9,9'-tricis-Neurosporene. Reaction R09656. No gene is listed for this step.
7. 7,9,9'-tricis-Neurosporene <=> 7,9,7',9'-tetracis-Lycopene. Reaction R09658. No gene is listed for this step.
8. 7,9,7',9'-tetracis-Lycopene <=> Lycopene. Reaction R07512. No gene is listed for this step.
9. From the product of step 2: 15-cis-Phytoene <=> all-trans-Phytofluene. 15-cis-Phytoene + Acceptor <=> all-trans-Phytofluene + Reduced acceptor (R09692, EC 1.3.99.28, 1.3.99.29, 1.3.99.31). Catalysed by phytoene desaturase: crtI (LHU95_04715), LHU95_14585.
10. all-trans-Phytofluene <=> all-trans-zeta-Carotene. all-trans-Phytofluene + Acceptor <=> all-trans-zeta-Carotene + Reduced acceptor (R04787, EC 1.3.99.28, 1.3.99.29, 1.3.99.31). Catalysed by phytoene desaturase: crtI, LHU95_14585.
11. all-trans-zeta-Carotene <=> all-trans-Neurosporene. all-trans-zeta-Carotene + Reduced acceptor + Oxygen <=> all-trans-Neurosporene + 2 H2O + Acceptor (R04798, EC 1.3.99.26, 1.3.99.28, 1.3.99.31). Catalysed by phytoene desaturase: crtI, LHU95_14585.
12. all-trans-Neurosporene <=> Lycopene. all-trans-Neurosporene + Reduced acceptor + Oxygen <=> Lycopene + Acceptor + 2 H2O (R04800, EC 1.3.99.26, 1.3.99.31). Catalysed by phytoene desaturase: crtI, LHU95_14585.

[Reaction sequence 7]
1. Lycopene <=> 1-Hydroxy-1,2-dihydrolycopene. Lycopene + H2O <=> 1-Hydroxy-1,2-dihydrolycopene (R07519, EC 4.2.1.131). Catalysed by carotenoid 1,2-hydratase: LHU95_13835.
2. 1-Hydroxy-1,2-dihydrolycopene <=> 3,4-Dehydrorhodopin. 1-Hydroxy-1,2-dihydrolycopene + Acceptor <=> 3,4-Dehydrorhodopin + Reduced acceptor (R07520, EC 1.3.99.27). Catalysed by 1-hydroxycarotenoid 3,4-desaturase: crtI (LHU95_14020).
3. 3,4-Dehydrorhodopin <=> Anhydrorhodovibrin. 3,4-Dehydrorhodopin + S-Adenosyl-L-methionine <=> Anhydrorhodovibrin + S-Adenosyl-L-homocysteine (R07521, EC 2.1.1.210). Catalysed by demethylspheroidene O-methyltransferase: LHU95_13845.
4. Anhydrorhodovibrin <=> Rhodovibrin. Anhydrorhodovibrin + H2O <=> Rhodovibrin (R07522, EC 4.2.1.131). Catalysed by carotenoid 1,2-hydratase: LHU95_13835.
5. Rhodovibrin <=> Hydroxyspirilloxanthin (R07523, EC 1.3.99.27). Catalysed by 1-hydroxycarotenoid 3,4-desaturase: crtI.
6. Hydroxyspirilloxanthin <=> Spirilloxanthin. Hydroxyspirilloxanthin + S-Adenosyl-L-methionine <=> Spirilloxanthin + S-Adenosyl-L-homocysteine (R07524, EC 2.1.1.210). Catalysed by demethylspheroidene O-methyltransferase: LHU95_13845.

[Reaction sequence 8]
1. 3-Methyl-2-oxobutanoic acid + Acetyl-CoA <=> alpha-Isopropylmalate. alpha-Isopropylmalate + CoA <=> Acetyl-CoA + 3-Methyl-2-oxobutanoic acid + H2O (R01213, EC 2.3.3.13). Catalysed by 2-isopropylmalate synthase: LHU95_15585.
2. alpha-Isopropylmalate <=> (2R,3S)-3-Isopropylmalate. alpha-Isopropylmalate <=> 2-Isopropylmaleate + H2O (R03968, EC 4.2.1.33). Catalysed by 3-isopropylmalate/(R)-2-methylmalate dehydratase large subunit: leuC (LHU95_09530), leuC (LHU95_10555), leuC (LHU95_15060); 3-isopropylmalate/(R)-2-methylmalate dehydratase small subunit: leuD (LHU95_09525), leuD (LHU95_10560), leuD (LHU95_15055). Then: (2R,3S)-3-Isopropylmalate <=> 2-Isopropylmaleate + H2O (R04001, EC 4.2.1.33). Catalysed by 3-isopropylmalate/(R)-2-methylmalate dehydratase large subunit: leuC; 3-isopropylmalate/(R)-2-methylmalate dehydratase small subunit: leuD.
3. (2R,3S)-3-Isopropylmalate => 4-Methyl-2-oxopentanoate. (2R,3S)-3-Isopropylmalate + NAD+ <=> (2S)-2-Isopropyl-3-oxosuccinate + NADH + H+ (R04426, EC 1.1.1.85). Catalysed by 3-isopropylmalate dehydrogenase: LHU95_06180, leuB (LHU95_09520), leuB (LHU95_10565), leuB (LHU95_15050). Then: 4-Methyl-2-oxopentanoate + CO2 <=> (2S)-2-Isopropyl-3-oxosuccinate (R01652). Non-enzymatic.

[Reaction sequence 9]
1. D-Glucose 1-phosphate <=> dTDP-glucose. dTTP + D-Glucose 1-phosphate <=> Diphosphate + dTDP-glucose (R02328, EC 2.7.7.24). Catalysed by glucose-1-phosphate thymidylyltransferase: rfbA (LHU95_06195).
2. dTDP-glucose <=> dTDP-4-oxo-6-deoxy-D-glucose. dTDP-glucose <=> dTDP-4-oxo-6-deoxy-D-glucose + H2O (R06513, EC 4.2.1.46). Catalysed by dTDP-glucose 4,6-dehydratase: rfbB (LHU95_06200), LHU95_21840.
3. dTDP-4-oxo-6-deoxy-D-glucose <=> dTDP-4-dehydro-beta-L-rhamnose (R06514, EC 5.1.3.13). Catalysed by dTDP-4-dehydrorhamnose 3,5-epimerase: rfbC (LHU95_01735), rfbC (LHU95_05600), rfbC (LHU95_06190).
4. dTDP-4-dehydro-beta-L-rhamnose <=> dTDP-L-rhamnose. dTDP-L-rhamnose + NADP+ <=> dTDP-4-dehydro-beta-L-rhamnose + NADPH + H+ (R02777, EC 1.1.1.133). Catalysed by dTDP-4-dehydrorhamnose reductase: LHU95_05645, rfbD (LHU95_06185).

[Reaction sequence 10]
1. L-Serine <=> O-Acetyl-L-serine. L-Serine + Acetyl-CoA <=> O-Acetyl-L-serine + CoA (R00586, EC 2.3.1.30). Catalysed by serine O-acetyltransferase: cysE (LHU95_07490), LHU95_21240.
2. O-Acetyl-L-serine + Hydrogen sulfide <=> L-Cysteine. O-Acetyl-L-serine + Hydrogen sulfide <=> L-Cysteine + Acetate (R00897, EC 2.5.1.47). Catalysed by cysteine synthase: LHU95_07485, cysK (LHU95_19420).

[Reaction sequence 11 (genes listed for only part of it)]
1. L-Glutamate <=> L-Glutamyl-tRNA(Glu). tRNA(Glu) + L-Glutamate + ATP <=> L-Glutamyl-tRNA(Glu) + Diphosphate + AMP (R05578, EC 6.1.1.17). Catalysed by glutamyl-tRNA synthetase: LHU95_03615, gltX (LHU95_08465).
2. L-Glutamyl-tRNA(Glu) <=> (S)-4-Amino-5-oxopentanoate. Reaction R04109. No gene is listed for this step.
3. (S)-4-Amino-5-oxopentanoate <=> 5-Aminolevulinate. 5-Aminolevulinate <=> (S)-4-Amino-5-oxopentanoate (R02272, EC 5.4.3.8). Catalysed by glutamate-1-semialdehyde 2,1-aminomutase: LHU95_00370, LHU95_05745, LHU95_08200.
4. 5-Aminolevulinate <=> Porphobilinogen. 2 5-Aminolevulinate <=> Porphobilinogen + 2 H2O (R00036, EC 4.2.1.24). Catalysed by porphobilinogen synthase: hemB (LHU95_12890).
5. Porphobilinogen <=> Hydroxymethylbilane. 4 Porphobilinogen + H2O <=> Hydroxymethylbilane + 4 Ammonia (R00084, EC 2.5.1.61). Catalysed by hydroxymethylbilane synthase: hemC (LHU95_02730), hemC (LHU95_14015).
6. Hydroxymethylbilane <=> Uroporphyrinogen III. Hydroxymethylbilane <=> Uroporphyrinogen III + H2O (R03165, EC 4.2.1.75). Catalysed by uroporphyrinogen-III synthase: LHU95_02725.
7. Uroporphyrinogen III <=> Coproporphyrinogen III. Uroporphyrinogen III <=> Coproporphyrinogen III + 4 CO2 (R03197, EC 4.1.1.37). Catalysed by uroporphyrinogen decarboxylase: hemE (LHU95_00005).
8. Coproporphyrinogen III <=> Protoporphyrinogen IX. Coproporphyrinogen III + Oxygen <=> Protoporphyrinogen IX + 2 CO2 + 2 H2O (R03220, EC 1.3.3.3). Catalysed by coproporphyrinogen III oxidase: hemF (LHU95_13670). Alternatively: Coproporphyrinogen III + 2 S-Adenosyl-L-methionine <=> Protoporphyrinogen IX + 2 CO2 + 2 L-Methionine + 2 5'-Deoxyadenosine (R06895, EC 1.3.98.3). Catalysed by oxygen-independent coproporphyrinogen III oxidase: hemN (LHU95_12160).
9. Protoporphyrinogen IX => Protoporphyrin. Protoporphyrinogen IX + 3 Acceptor <=> Protoporphyrin + 3 Reduced acceptor (R12605, EC 1.3.99.-). Catalysed by protoporphyrinogen IX oxidase: hemJ (LHU95_00225).
10. Protoporphyrin <=> Heme. Protoporphyrin + Fe2+ <=> Heme + 2 H+ (R00310, EC 4.98.1.1). Catalysed by protoporphyrin/coproporphyrin ferrochelatase: hemH (LHU95_23350).

[Reaction sequence 12 (genes listed for only part of it)]
1. D-Ribulose 1,5-bisphosphate <=> 2-Phosphoglycolate + 3-Phospho-D-glycerate. Reaction R03140. No gene is listed for this step.
2. 2-Phosphoglycolate <=> Glycolate. 2-Phosphoglycolate + H2O <=> Glycolate + Orthophosphate (R01334, EC 3.1.3.18). Catalysed by phosphoglycolate phosphatase: gph (LHU95_01420), LHU95_14395.
3. Glycolate + Oxygen <=> Glyoxylate + Hydrogen peroxide (R00475, EC 1.1.3.15). Catalysed by glycolate dehydrogenase FAD-linked subunit: LHU95_00335; glycolate dehydrogenase FAD-binding subunit: LHU95_00340; glycolate dehydrogenase iron-sulfur subunit: glcF (LHU95_20480).
4. Hydrogen peroxide <=> Oxygen. 2 Hydrogen peroxide <=> Oxygen + 2 H2O (R00009, EC 1.11.1.6). Catalysed by catalase: LHU95_07960.
5. From the product of step 3: Glyoxylate + L-Glutamate <=> 2-Oxoglutarate + Glycine. Glycine + 2-Oxoglutarate <=> Glyoxylate + L-Glutamate (R00372, EC 2.6.1.44). Catalysed by alanine-glyoxylate transaminase / serine-glyoxylate transaminase / serine-pyruvate transaminase: LHU95_01985, LHU95_05815.
  Alternative to step 5: Glyoxylate => Glycine. L-Alanine + Glyoxylate <=> Pyruvate + Glycine (R00369, EC 2.6.1.44). Catalysed by alanine-glyoxylate transaminase / serine-glyoxylate transaminase / serine-pyruvate transaminase: LHU95_01985, LHU95_05815.
6. Glycine <=> L-Serine. 5,10-Methylenetetrahydrofolate + Glycine + H2O <=> Tetrahydrofolate + L-Serine (R00945, EC 2.1.2.1). Catalysed by glycine hydroxymethyltransferase: LHU95_20420.
7. L-Serine + Glyoxylate <=> Hydroxypyruvate + Glycine (R00588, EC 2.6.1.45). Catalysed by alanine-glyoxylate transaminase / serine-glyoxylate transaminase / serine-pyruvate transaminase: LHU95_01985, LHU95_05815.
8. Hydroxypyruvate <=> D-Glycerate. D-Glycerate + NAD+ <=> Hydroxypyruvate + NADH + H+ (R01388, EC 1.1.1.81). Catalysed by glyoxylate/hydroxypyruvate reductase: LHU95_01785, LHU95_03085, LHU95_08255. Alternatively: D-Glycerate + NADP+ <=> Hydroxypyruvate + NADPH + H+ (R01392, EC 1.1.1.79, 1.1.1.81). Catalysed by glyoxylate/hydroxypyruvate reductase: LHU95_01785, LHU95_03085, LHU95_08255.
9. D-Glycerate <=> 3-Phospho-D-glycerate. Reaction R01514. No gene is listed for this step.
10. From the product of step 7: Glycine <=> Ammonia. Glycine + Tetrahydrofolate + NAD+ <=> 5,10-Methylenetetrahydrofolate + Ammonia + CO2 + NADH + H+ (R01221, EC 1.4.1.27). Catalysed by glycine cleavage system P protein (glycine dehydrogenase): gcvP (LHU95_19365); dihydrolipoyl dehydrogenase: lpdA (LHU95_04320), lpdA (LHU95_09060); glycine cleavage system T protein (aminomethyltransferase): gcvT (LHU95_19355); glycine cleavage system H protein: gcvH (LHU95_19360).

[Reaction sequence 13 (genes listed for only part of it)]
1. GTP <=> 2,5-Diamino-6-(5-phospho-D-ribosylamino)pyrimidin-4(3H)-one. GTP + 4 H2O <=> Formate + 2,5-Diamino-6-(5-phospho-D-ribosylamino)pyrimidin-4(3H)-one + 2 Orthophosphate (R00425, EC 3.5.4.25). Catalysed by GTP cyclohydrolase II: ribA (LHU95_20805); 3,4-dihydroxy 2-butanone 4-phosphate synthase / GTP cyclohydrolase II: ribB (LHU95_20955).
2. 2,5-Diamino-6-(5-phospho-D-ribosylamino)pyrimidin-4(3H)-one <=> 5-Amino-6-(5'-phosphoribosylamino)uracil. 2,5-Diamino-6-(5-phospho-D-ribosylamino)pyrimidin-4(3H)-one + H2O <=> 5-Amino-6-(5'-phosphoribosylamino)uracil + Ammonia (R03459, EC 3.5.4.26). Catalysed by diaminohydroxyphosphoribosylaminopyrimidine deaminase / 5-amino-6-(5-phosphoribosylamino)uracil reductase: ribD (LHU95_20945).
3. 5-Amino-6-(5'-phosphoribosylamino)uracil <=> 5-Amino-6-(5'-phospho-D-ribitylamino)uracil. 5-Amino-6-(5'-phospho-D-ribitylamino)uracil + NADP+ <=> 5-Amino-6-(5'-phosphoribosylamino)uracil + NADPH + H+ (R03458, EC 1.1.1.193). Catalysed by diaminohydroxyphosphoribosylaminopyrimidine deaminase / 5-amino-6-(5-phosphoribosylamino)uracil reductase: ribD.
4. 5-Amino-6-(5'-phospho-D-ribitylamino)uracil <=> 5-Amino-6-(1-D-ribitylamino)uracil. Reaction R07280. No gene is listed for this step.
5. New starting compound: D-Ribulose 5-phosphate <=> L-3,4-Dihydroxybutan-2-one 4-phosphate. D-Ribulose 5-phosphate <=> L-3,4-Dihydroxybutan-2-one 4-phosphate + Formate (R07281, EC 4.1.99.12). Catalysed by 3,4-dihydroxy 2-butanone 4-phosphate synthase / GTP cyclohydrolase II: ribB.
6. 5-Amino-6-(1-D-ribitylamino)uracil + L-3,4-Dihydroxybutan-2-one 4-phosphate <=> 6,7-Dimethyl-8-(D-ribityl)lumazine. 5-Amino-6-(1-D-ribitylamino)uracil + L-3,4-Dihydroxybutan-2-one 4-phosphate <=> 6,7-Dimethyl-8-(D-ribityl)lumazine + 2 H2O + Orthophosphate (R04457, EC 2.5.1.78). Catalysed by 6,7-dimethyl-8-ribityllumazine synthase: ribH (LHU95_20960).
7. 6,7-Dimethyl-8-(D-ribityl)lumazine <=> Riboflavin. 2 6,7-Dimethyl-8-(D-ribityl)lumazine <=> Riboflavin + 5-Amino-6-(1-D-ribitylamino)uracil (R00066, EC 2.5.1.9). Catalysed by riboflavin synthase: LHU95_20950.
8. Riboflavin <=> FMN. ATP + Riboflavin <=> ADP + FMN (R00549, EC 2.7.1.26). Catalysed by riboflavin kinase / FMN adenylyltransferase: LHU95_12050.
9. FMN <=> FAD. ATP + FMN <=> Diphosphate + FAD (R00161, EC 2.7.7.2). Catalysed by riboflavin kinase / FMN adenylyltransferase: LHU95_12050.

[Reaction sequence 14 (genes listed for only part of it)]
1. D-Glyceraldehyde 3-phosphate + Pyruvate <=> 1-Deoxy-D-xylulose 5-phosphate. Pyruvate + D-Glyceraldehyde 3-phosphate <=> 1-Deoxy-D-xylulose 5-phosphate + CO2 (R05636, EC 2.2.1.7). Catalysed by 1-deoxy-D-xylulose-5-phosphate synthase: dxs (LHU95_10585).
2. 1-Deoxy-D-xylulose 5-phosphate <=> 2-C-Methyl-D-erythritol 4-phosphate. 2-C-Methyl-D-erythritol 4-phosphate + NADP+ <=> 1-Deoxy-D-xylulose 5-phosphate + NADPH + H+ (R05688, EC 1.1.1.267). Catalysed by 1-deoxy-D-xylulose-5-phosphate reductoisomerase: dxr (LHU95_17235).
3. 2-C-Methyl-D-erythritol 4-phosphate <=> 4-(Cytidine 5'-diphospho)-2-C-methyl-D-erythritol. 2-C-Methyl-D-erythritol 4-phosphate + CTP <=> 4-(Cytidine 5'-diphospho)-2-C-methyl-D-erythritol + Diphosphate (R05633, EC 2.7.7.60). Catalysed by 2-C-methyl-D-erythritol 4-phosphate cytidylyltransferase / 2-C-methyl-D-erythritol 2,4-cyclodiphosphate synthase: ispD (LHU95_14430).
4. 4-(Cytidine 5'-diphospho)-2-C-methyl-D-erythritol <=> 2-Phospho-4-(cytidine 5'-diphospho)-2-C-methyl-D-erythritol. 4-(Cytidine 5'-diphospho)-2-C-methyl-D-erythritol + ATP <=> 2-Phospho-4-(cytidine 5'-diphospho)-2-C-methyl-D-erythritol + ADP (R05634, EC 2.7.1.148). Catalysed by 4-diphosphocytidyl-2-C-methyl-D-erythritol kinase: LHU95_18920.
5. 2-Phospho-4-(cytidine 5'-diphospho)-2-C-methyl-D-erythritol <=> 2-C-Methyl-D-erythritol 2,4-cyclodiphosphate. 2-Phospho-4-(cytidine 5'-diphospho)-2-C-methyl-D-erythritol <=> 2-C-Methyl-D-erythritol 2,4-cyclodiphosphate + CMP (R05637, EC 4.6.1.12). Catalysed by 2-C-methyl-D-erythritol 4-phosphate cytidylyltransferase / 2-C-methyl-D-erythritol 2,4-cyclodiphosphate synthase: ispD.
6. 2-C-Methyl-D-erythritol 2,4-cyclodiphosphate <=> 1-Hydroxy-2-methyl-2-butenyl 4-diphosphate. 2-C-Methyl-D-erythritol 2,4-cyclodiphosphate + 2 Reduced ferredoxin <=> 1-Hydroxy-2-methyl-2-butenyl 4-diphosphate + H2O + 2 Oxidized ferredoxin (R08689, EC 1.17.7.1). Catalysed by (E)-4-hydroxy-3-methylbut-2-enyl-diphosphate synthase: ispG (LHU95_08960). Alternatively: 1-Hydroxy-2-methyl-2-butenyl 4-diphosphate + H2O + Oxidized flavodoxin <=> 2-C-Methyl-D-erythritol 2,4-cyclodiphosphate + Reduced flavodoxin (R10859, EC 1.17.7.3). Catalysed by (E)-4-hydroxy-3-methylbut-2-enyl-diphosphate synthase: ispG.
7. 1-Hydroxy-2-methyl-2-butenyl 4-diphosphate <=> Isopentenyl diphosphate. 1-Hydroxy-2-methyl-2-butenyl 4-diphosphate + 2 Reduced ferredoxin + 2 H+ <=> Isopentenyl diphosphate + 2 Oxidized ferredoxin + H2O (R05884, EC 1.17.7.4). Catalysed by 4-hydroxy-3-methylbut-2-en-1-yl diphosphate reductase: ispH (LHU95_03760).
8. Isopentenyl diphosphate <=> Dimethylallyl diphosphate. Reaction R01123. No gene is listed for this step.

[Reaction sequence 15 (genes listed for only part of it)]
1. L-Aspartate <=> 4-Phospho-L-aspartate. Reaction R00480 (LHU95_08945), as in step 1 of reaction sequence 5.
2. 4-Phospho-L-aspartate <=> L-Aspartate 4-semialdehyde. Reaction R02291 (LHU95_20560, LHU95_22315), as in step 2 of reaction sequence 5.
3. L-Aspartate 4-semialdehyde <=> (2S,4S)-4-Hydroxy-2,3,4,5-tetrahydrodipicolinate. L-Aspartate 4-semialdehyde + Pyruvate <=> (2S,4S)-4-Hydroxy-2,3,4,5-tetrahydrodipicolinate + H2O (R10147, EC 4.3.3.7). Catalysed by 4-hydroxy-tetrahydrodipicolinate synthase: LHU95_01135, LHU95_09420, LHU95_14700, dapA (LHU95_18005), LHU95_18460.
4. (2S,4S)-4-Hydroxy-2,3,4,5-tetrahydrodipicolinate <=> 2,3,4,5-Tetrahydrodipicolinate. 2,3,4,5-Tetrahydrodipicolinate + NAD+ + H2O <=> (2S,4S)-4-Hydroxy-2,3,4,5-tetrahydrodipicolinate + NADH + H+ (R04198, EC 1.17.1.8). Catalysed by 4-hydroxy-tetrahydrodipicolinate reductase: dapB (LHU95_00825). Alternatively: 2,3,4,5-Tetrahydrodipicolinate + NADP+ + H2O <=> (2S,4S)-4-Hydroxy-2,3,4,5-tetrahydrodipicolinate + NADPH + H+ (R04199, EC 1.17.1.8). Catalysed by 4-hydroxy-tetrahydrodipicolinate reductase: dapB.
5. 2,3,4,5-Tetrahydrodipicolinate <=> LL-2,6-Diaminoheptanedioate. Reaction R07613. No gene is listed for this step.
6. LL-2,6-Diaminoheptanedioate <=> meso-2,6-Diaminoheptanedioate (R02735, EC 5.1.1.7). Catalysed by diaminopimelate epimerase: dapF (LHU95_01035).
7. meso-2,6-Diaminoheptanedioate <=> L-Lysine. meso-2,6-Diaminoheptanedioate <=> L-Lysine + CO2 (R00451, EC 4.1.1.20). Catalysed by diaminopimelate decarboxylase: lysA (LHU95_23335).

[Reaction sequence 16 (genes listed for only part of it)]
1. L-Glutamyl-tRNA(Glu) <=> (S)-4-Amino-5-oxopentanoate. Reaction R04109. No gene is listed for this step.
2. (S)-4-Amino-5-oxopentanoate <=> 5-Aminolevulinate. Reaction R02272 (LHU95_00370, LHU95_05745, LHU95_08200), as in step 3 of reaction sequence 11.
3. 5-Aminolevulinate <=> Porphobilinogen. Reaction R00036 (hemB), as in step 4 of reaction sequence 11.
4. Porphobilinogen <=> Hydroxymethylbilane. Reaction R00084 (hemC), as in step 5 of reaction sequence 11.
5. Hydroxymethylbilane <=> Uroporphyrinogen III. Reaction R03165 (LHU95_02725), as in step 6 of reaction sequence 11.
6. Uroporphyrinogen III <=> Precorrin 2. 2 S-Adenosyl-L-methionine + Uroporphyrinogen III <=> 2 S-Adenosyl-L-homocysteine + Precorrin 2 (R03194, EC 2.1.1.107). Catalysed by uroporphyrin-III C-methyltransferase / precorrin-2 dehydrogenase / sirohydrochlorin ferrochelatase: cysG (LHU95_18820); uroporphyrin-III C-methyltransferase: cobA (LHU95_18120).

This pathway is Biosynthesis of secondary metabolites - Sediminicoccus rosea.
KEGG pathway srf01110
Class: Pathway map
